Transport, ABC system in an organism or community that the file does not name
Subsystem of SRR9220700.asm1 (Gibbons-Lab/2021_microbiome_course_data), a genome-scale metabolic model of an organism or community that the file does not name. It holds 4 reactions and 6 genes.
The model file names no subsystems; reactions are grouped by the subsystem or pathway that their identifiers have in BiGG, VMH, KEGG or MetaCyc, so a group may be only a fragment of its pathway.

1. GABA transport via ABC system  periplasm
   4-Aminobutanoate [periplasm] + ATP [cytosol] + H2O [cytosol] → 4-Aminobutanoate [cytosol] + ADP [cytosol] + H+ [cytosol] + Phosphate [cytosol]
   Genes: k141_32_8 and k141_46_101

2. D amino valeric acid transport via ABC system  periplasm
   5-Aminopentanoate [periplasm] + ATP [cytosol] + H2O [cytosol] → 5-Aminopentanoate [cytosol] + ADP [cytosol] + H+ [cytosol] + Phosphate [cytosol]
   Genes: k141_60_8

3. Phenylacetaldehyde transport via ABC system  periplasm
   ATP [cytosol] + H2O [cytosol] + Phenylacetaldehyde [periplasm] → ADP [cytosol] + H+ [cytosol] + Phenylacetaldehyde [cytosol] + Phosphate [cytosol]
   Genes: k141_65_71

4. Urea transport via ABC system (periplasm)
   ATP [cytosol] + H2O [cytosol] + Urea [periplasm] → ADP [cytosol] + H+ [cytosol] + Phosphate [cytosol] + Urea [cytosol]
   Genes: k141_13_32 or k141_43_116

Genes: k141_32_8, k141_46_101, k141_60_8, k141_65_71, k141_13_32, k141_43_116